One subsystem of KBase model GCF_000019745.1, a genome-scale metabolic model of Polynucleobacter necessarius STIR1: 7 reactions and 4 genes.
The model file names no subsystems; reactions are grouped by the subsystem or pathway that their identifiers have in BiGG, VMH, KEGG or MetaCyc, so a group may be only a fragment of its pathway.

1. Undecaprenyl-diphosphate phosphohydrolase, EC 3.6.1.27
   H2O + Bactoprenyl diphosphate -> Phosphate + 2 H+ + Undecaprenylphosphate  (cytosol)
   Genes: PNEC_RS01425
   KEGG R05627

2. UDPMurAc(oyl-L-Ala-D-gamma-Glu-L-Lys-D-Ala-D-Ala):undecaprenyl-phosphate phospho-N-acetylmuramoyl-pentapeptide-transferase, EC 2.7.8.13
   Undecaprenylphosphate + UDPMurAc(oyl-L-Ala-D-gamma-Glu-L-Lys-D-Ala-D-Ala) <-> UMP + MurAc(oyl-L-Ala-D-gamma-Glu-L-Lys-D-Ala-D-Ala)-diphospho- undecaprenol  (cytosol)
   Genes: PNEC_RS00925
   KEGG R05629

3. UDP-N-acetylmuramoyl-L-alanyl-gamma-D-glutamyl-meso-2,6-diaminopimeloyl-D-alanyl-D-alanine:undecaprenyl-phosphate phospho-N-acetylmuramoyl-pentapeptide-transferase, EC 2.7.8.13
   Undecaprenylphosphate + UDP-N-acetylmuramoyl-L-alanyl-D-glutamyl-6-carboxy-L-lysyl-D-alanyl- D-alanine <-> UMP + Undecaprenyl-diphospho-N-acetylmuramoyl-L-alanyl-D-glutamyl-meso-2-6-diaminopimeloyl-D-alanyl-D-alanine  (cytosol)
   Genes: PNEC_RS00925
   KEGG R05630

4. UDP-N-acetyl-D-glucosamine:undecaprenyl-diphospho-N-acetylmuramoyl-L-alanyl-gamma-D-glutamyl-meso-2,6-diaminopimeloyl-D-alanyl-D-alanine 4-beta-N-acetylglucosaminlytransferase, EC 2.4.1.227
   UDP-N-acetylglucosamine + Undecaprenyl-diphospho-N-acetylmuramoyl-L-alanyl-D-glutamyl-meso-2-6-diaminopimeloyl-D-alanyl-D-alanine <-> UDP + Undecaprenyl-diphospho-N-acetylmuramoyl--N-acetylglucosamine-L-ala-D-glu-meso-2-6-diaminopimeloyl-D-ala-D-ala  (cytosol)
   Genes: PNEC_RS00940
   KEGG R05032

5. Undecaprenyl-diphospho-N-acetylmuramoyl-(N-acetylglucosamine)-, EC 6.3.1.2
   ATP + NH3 + Undecaprenyl-diphospho-N-acetylmuramoyl--N-acetylglucosamine-L-ala-D-glu-meso-2-6-diaminopimeloyl-D-ala-D-ala -> ADP + Phosphate + H+ + Undecaprenyl-diphospho-N-acetylmuramoyl-(N-acetylglucosamine)-L-alanyl-D-glutaminyl-meso-2,6-diaminopimeloyl-D-alanyl-D-alanine  (cytosol)
   Genes: PNEC_RS03275

6. UDP-N-acetyl-D-glucosamine:N-acetyl-alpha-D-muramyl(oyl-L-Ala-gamma-D-Glu-L-Lys-D-Ala-D-Ala)-diphosphoundecaprenol 4-beta-N-acetylglucosaminlytransferase, EC 2.4.1.227
   UDP-N-acetylglucosamine + MurAc(oyl-L-Ala-D-gamma-Glu-L-Lys-D-Ala-D-Ala)-diphospho- undecaprenol <-> UDP + Undecaprenyl-diphospho-N-acetylmuramoyl-(N-acetylglucosamine)-L-alanyl-gamma-D-glutamyl-L-lysyl-D-alanyl-D-alanine  (cytosol)
   Genes: PNEC_RS00940
   KEGG R05662

7. Undecaprenyl-diphospho-N-acetylmuramoyl-(N-acetylglucosamine)-L-alanyl-gamma-D-glutamyl-L-lysyl-D-alanyl-D-alanine:ammonia ligase (ADP-forming), EC 6.3.5.-
   ATP + NH3 + Undecaprenyl-diphospho-N-acetylmuramoyl-(N-acetylglucosamine)-L-alanyl-gamma-D-glutamyl-L-lysyl-D-alanyl-D-alanine -> ADP + Phosphate + H+ + Undecaprenyl-diphospho-N-acetylmuramoyl-(N-acetylglucosamine)-L-alanyl-D-isoglutaminyl-L-lysyl-D-alanyl-D-alanine  (cytosol)
   Genes: PNEC_RS03275
   KEGG R05030

Subsystem: Peptidoglycan biosynthesis